Glycolysis / Gluconeogenesis in an organism or community that the file does not name
Subsystem of ModelinRefCondition_dgdg161_c (bgoli/cbmpy-dev), a genome-scale metabolic model of an organism or community that the file does not name. It holds 22 reactions.
The model file names no subsystems; reactions are grouped by the subsystem or pathway that their identifiers have in BiGG, VMH, KEGG or MetaCyc, so a group may be only a fragment of its pathway.

reaction | equation | compartment | EC | gene rule | PMID
Glucokinase | ATP + D-Glucose => ADP + H+ + D-Glucose 6-phosphate | cytosol | - | - | -
enolase | D-Glycerate 2-phosphate <=> H2O + Phosphoenolpyruvate | cytosol | 4.2.1.11 | - | -
pyruvate kinase | ADP + H+ + Phosphoenolpyruvate => ATP + Pyruvate | cytosol | 2.7.1.40 | - | -
pyruvate dehydrogenase | NAD+ + CoA + Pyruvate => NADH + CO2 + Acetyl-CoA | cytosol | 1.2.1, 1.2.1.51, 1.2.4.1 | - | -
phosphoenolpyruvate synthase | ATP + H2O + Pyruvate => 2 H+ + Phosphate + AMP + Phosphoenolpyruvate | cytosol | 2.7.9.2 | - | -
Pyruvate-ferredoxin oxidoreductase | CoA + Pyruvate + 2 Oxidized ferredoxin => H+ + CO2 + Acetyl-CoA + 2 Reduced ferredoxin | cytosol | 1.2.7.1, 1.2.7.11 | - | -
phosphoglycerate mutase | D-Glycerate 2-phosphate <=> 3-Phospho-D-glycerate | cytosol | 5.4.2.1, 5.4.2.11, 5.4.2.12 | - | -
phosphoglycerate kinase | ATP + 3-Phospho-D-glycerate <=> ADP + 3-Phospho-D-glyceroyl phosphate | cytosol | 2.7.2.3 | - | -
glyceraldehyde-3-phosphate dehydrogenase (NAD(P)+) (phosphorylating) | H+ + NADPH + 3-Phospho-D-glyceroyl phosphate => NADP+ + Phosphate + Glyceraldehyde 3-phosphate | cytosol | 1.2.1.13, 1.2.1.59 | - | -
triose-phosphate isomerase | Dihydroxyacetone phosphate <=> Glyceraldehyde 3-phosphate | cytosol | 5.3.1.1 | - | -
fructose-bisphosphate aldolase | D-Fructose 1,6-bisphosphate <=> Glyceraldehyde 3-phosphate + Dihydroxyacetone phosphate | cytosol | 4.1.2.13 | - | -
Diphosphoglyceromutase | 3-Phospho-D-glyceroyl phosphate <=> H+ + 2,3-Disphospho-D-glycerate | cytosol | 5.4.2.4 | - | -
hexokinase (D-glucose_ATP) | ATP + D-Glucose => ADP + D-Glucose 6-phosphate + H+ | cytosol | 2.7.1.1, 2.7.1.2 | - | -
Glucose-6-phosphate isomerase | D-Glucose 6-phosphate <=> D-Fructose 6-phosphate | cytosol | 5.3.1.9 | - | -
Phosphofructokinase | ATP + D-Fructose 6-phosphate => ADP + H+ + D-Fructose 1,6-bisphosphate | cytosol | 2.7.1.11 | - | -
fructose-bisphosphatase | H2O + D-Fructose 1,6-bisphosphate => Phosphate + D-Fructose 6-phosphate | cytosol | 3.1.3.11 | - | -
alcohol dehydrogenase (ethanol, NADP) | NADP+ + Ethanol <=> H+ + NADPH + Acetaldehyde | cytosol | 1.1.1.1, 1.1.1.184, 1.1.1.2 | - | -
glycogen phosphorylase | Phosphate + Glycogen => D-Glucose 1-phosphate | cytosol | - | - | -
glucose-1-phosphate adenylyltransferase | ATP + H+ + D-Glucose 1-phosphate => Diphosphate + ADPglucose | cytosol | 2.7.7.27 | - | -
glycogen synthase (ADPGlc) | ADPglucose => ADP + H+ + Glycogen | cytosol | 2.4.1.21 | - | -
1,4-alpha-glucan branching enzyme (glycogen -> bglycogen) | Glycogen => branching glycogen | cytosol | 2.4.1.18 | - | -
glycogen phosphorylase | Phosphate + branching glycogen => D-Glucose 1-phosphate | cytosol | 2.4.1.1 | - | -